Two-component system - Halomonas sp. NyZ770
KEGG pathway hany02020
Organism: Halomonas sp. NyZ770 (Prokaryotes > Bacteria > other Gammaproteobacteria > Halomonas)
The steps and any description are KEGG's general ones. This genome's genes are matched to them by orthology.
Only part of this genome's gene assignments is listed here.
Class: Environmental Information Processing > Signal transduction

Two-component signal transduction systems enable bacteria to sense, respond, and adapt to changes in their environment or in their intracellular state. Each two-component system consists of a sensor protein-histidine kinase (HK) and a response regulator (RR). In the prototypical two-component pathway, the sensor HK phosphorylates its own conserved His residue in response to a signal(s) in the environment. Subsequently, the phosphoryl group of HK is transferred onto a specific Asp residue on the RR. The activated RR can then effect changes in cellular physiology, often by regulating gene expression. Two-component pathways thus often enable cells to sense and respond to stimuli by inducing changes in transcription.

Interactions and regulation (reference wiring, genes placed by orthology):
Orthophosphate is linked to phoR (relation type not given).
phoR activates phoB by phosphorylation.
L-Noradrenaline/L-Adrenaline activates LG409_05830 [qseC].
ntrC induces expression of glnA.
L-Noradrenaline/L-Adrenaline is linked to LG409_05830 [qseC] (relation type not given).

Genes:
frdA (LG409_16435): succinate dehydrogenase flavoprotein subunit [K00244; EC 1.3.5.1]
ccoN (LG409_03435): cytochrome c oxidase cbb3-type subunit I [K00404; EC 7.1.1.9]
ccoO (LG409_03430): cytochrome c oxidase cbb3-type subunit II [K00405]
ccoP (LG409_03420): cytochrome c oxidase cbb3-type subunit III [K00406]
petA (LG409_07070): ubiquinol-cytochrome c reductase iron-sulfur subunit [K00411; EC 7.1.1.8]
LG409_09555: cytochrome ubiquinol oxidase subunit I [K00425; EC 7.1.1.7]
cydB (LG409_09550): cytochrome bd ubiquinol oxidase subunit II [K00426; EC 7.1.1.7]
LG409_15635: [protein-PII] uridylyltransferase [K00990; EC 2.7.7.59]
wecB (LG409_06170): UDP-N-acetylglucosamine 2-epimerase (non-hydrolysing) [K01791; EC 5.1.3.14]
glnA (LG409_01280): glutamine synthetase [K01915; EC 6.3.1.2]
dnaA (LG409_00005): chromosomal replication initiator protein [K02313]
flgM (LG409_00430): negative regulator of flagellin synthesis FlgM [K02398]
flhC (LG409_00600): flagellar transcriptional activator FlhC [K02402]
flhD (LG409_00595): flagellar transcriptional activator FlhD [K02403]
LG409_05220: methyl-accepting chemotaxis protein [K03406]
LG409_09155: methyl-accepting chemotaxis protein [K03406]
cheA (LG409_00615): chemotaxis protein CheA [K03407; EC 2.7.13.3]
LG409_16035: response regulator [K03407; EC 2.7.13.3]
csrA (LG409_14455): carbon storage regulator [K03563]
LG409_00630: methyl-accepting chemotaxis protein [K03776]
LG409_05110: methyl-accepting chemotaxis protein [K05874]
LG409_13825: methyl-accepting chemotaxis protein [K05874]
uraH (LG409_03580): 5-hydroxyisourate hydrolase [K07127; EC 3.5.2.17]
msrP (LG409_14115): methionine sulfoxide reductase catalytic subunit [K07147; EC 1.8.-.-]
LG409_13990: FecR domain-containing protein [K07165]
phoR (LG409_18075): two-component system, OmpR family, phosphate regulon sensor histidine kinase PhoR [K07636; EC 2.7.13.3]
LG409_05830: ATP-binding protein [K07645; EC 2.7.13.3]
phoB (LG409_18080): two-component system, OmpR family, phosphate regulon response regulator PhoB [K07657]
uvrY (LG409_11360): two-component system, NarL family, invasion response regulator UvrY [K07689]
ntrC (LG409_01295): two-component system, NtrC family, nitrogen regulation response regulator GlnG [K07712]
LG409_08115: manganese transport system ATP-binding protein [K11603; EC 7.2.2.5]
LG409_03505: TRAP transporter substrate-binding protein [K11688]
LG409_03700: DctP family TRAP transporter solute-binding subunit [K11688]
LG409_04950: TRAP transporter substrate-binding protein [K11688]
dctP (LG409_16990): TRAP transporter substrate-binding protein DctP [K11688]
LG409_17105: TRAP transporter substrate-binding protein [K11688]
LG409_17265: TRAP transporter substrate-binding protein [K11688]
LG409_03705: TRAP transporter small permease [K11689]
LG409_06395: TRAP transporter small permease [K11689]
LG409_13585: TRAP transporter small permease subunit [K11689]
LG409_15830: TRAP transporter small permease subunit [K11689]
LG409_16995: TRAP transporter small permease subunit [K11689]
LG409_17870: TRAP transporter small permease [K11689]
LG409_02900: TRAP transporter large permease subunit [K11690]
LG409_13020: TolC family outer membrane protein [K12340]
LG409_13995: sigma-70 family RNA polymerase sigma factor [K23514]
LG409_07275: low molecular weight phosphotyrosine protein phosphatase [K25307; EC 3.1.3.48]
